One subsystem of AGORA2 Acinetobacter baumannii Ab11111, a genome-scale metabolic model of Acinetobacter baumannii Ab11111, version 2.01: 56 reactions and 35 genes.

- AMP + ATP ⇌ 2 ADP in the cytosol. Adenylate Kinase (EC 2.7.4.3), encoded by 1168588.3.2873_17.peg.
- AMP + triphosphate(5-) ⇌ ADP + Diphosphate in the cytosol. adenylate kinase (Inorganic triphosphate) (EC 2.7.4.3), encoded by W9G_RS18560.
- AMP + GTP ⇌ ADP + GDP in the cytosol. Adentylate Kinase (GTP) (EC 2.7.4.10, 2.7.4.4), encoded by 1168588.3.2873_17.peg.
- ATP → 3,5-cyclic AMP(1-) + Diphosphate in the cytosol. Adenylate Cyclase (EC 4.6.1.1), encoded by (W9G_RS09970 or W9G_RS14875) or (W9G_RS09970 or W9G_RS14875).
- ADPribose + H2O → AMP + 2 H+ + alpha-D-Ribose 5-phosphate in the cytosol. ADPribose Diphosphatase (EC 3.6.1.13), encoded by W9G_RS0104070 or W9G_RS22325.
- L-aspartate + GTP + IMP → N6-(1,2-Dicarboxyethyl)-AMP + GDP + 2 H+ + phosphate in the cytosol. Adenylosuccinate Synthase (EC 6.3.4.4), encoded by 1168588.3.2608.peg.
- P(1),P(4)-bis(5-adenosyl) tetraphosphate(4-) + H2O → 2 ADP + 2 H+ in the cytosol. Ap4A hydrolase (EC 3.6.1.41), encoded by W9G_RS07150.
- H2O + adenosine 3,5-bismonophosphate(4-) → AMP + phosphate in the cytosol. 3, 5-Bisphosphate Nucleotidase (EC 3.1.3.7, 3.1.3.97), encoded by W9G_RS14925.
- ATP + CMP ⇌ ADP + CDP in the cytosol. Cytidylate Kinase (CMP) (EC 2.7.4.14, 2.7.4.25), encoded by W9G_RS15040.
- AMP + CTP ⇌ ADP + CDP in the cytosol. adenylate kinase (CTP), encoded by 1168588.3.2873_17.peg.
- ATP + CDP ⇌ ADP + CTP in the cytosol. Nucleoside-Diphosphate Kinase (ATP:CDP) (EC 2.7.4.6), encoded by W9G_RS21085.
- CTP + H2O + H+ → Ammonium + UTP in the cytosol. dCTP deaminase (EC 3.5.4.13), encoded by W9G_RS19820.
- ATP + Ammonium + UTP → ADP + CTP + 2 H+ + phosphate in the cytosol. CTP Synthase (NH3) (EC 6.3.4.2), encoded by W9G_RS13140.
- ATP + UDP ⇌ ADP + UTP in the cytosol. Nucleoside-Diphosphate Kinase (ATP:UDP) (EC 2.7.4.6), encoded by 1168588.3.3370_16.peg.
- AMP + UTP ⇌ ADP + UDP in the cytosol. Uridine triphosphate:AMP phosphotransferase (EC 2.7.4.10), encoded by 1168588.3.2873_17.peg.
- CDP + Reduced thioredoxin → dCDP + H2O + Oxidized thioredoxin in the cytosol. Ribonucleoside-Diphosphate Reductase (CDP) (EC 1.17.4.1), encoded by (W9G_RS20025 or W9G_RS08970) or (W9G_RS08965 or W9G_RS20015).
- AMP + dCTP ⇌ ADP + dCDP in the cytosol. adenylate kinase (dCTP), encoded by 1168588.3.2873_17.peg.
- ATP + dCMP ⇌ ADP + dCDP in the cytosol. Cytidylate Kinase (dCMP) (EC 2.7.4.13, 2.7.4.14, 2.7.4.25), encoded by W9G_RS15040.
- ATP + dCDP ⇌ ADP + dCTP in the cytosol. Nucleoside-Diphosphate Kinase (ATP:dCDP) (EC 2.7.4.6), encoded by W9G_RS21085.
- dCTP + H2O + H+ → dUTP + Ammonium in the cytosol. dCTP deaminase (EC 3.5.4.13), encoded by W9G_RS19820.
- AMP + dUTP ⇌ ADP + dUDP in the cytosol. adenylate kinase (dUTP), encoded by 1168588.3.2873_17.peg.
- ATP + dUDP ⇌ ADP + dUTP in the cytosol. Nucleoside-Diphosphate Kinase (ATP:dUDP) (EC 2.7.4.6), encoded by W9G_RS21085.
- ATP + dGMP ⇌ ADP + dGDP in the cytosol. Deoxyguanylate Kinase (dGMP:ATP) (EC 2.7.4.12, 2.7.4.13, 2.7.4.8), encoded by W9G_RS08830 or W9G_RS06220.
- AMP + dGTP ⇌ ADP + dGDP in the cytosol. adenylate kinase (dGTP), encoded by 1168588.3.2873_17.peg.
- ATP + dGDP ⇌ ADP + dGTP in the cytosol. Nucleoside-Diphosphate Kinase (ATP:dGDP) (EC 2.7.4.6), encoded by W9G_RS21085.
- Deoxyuridine + phosphate ⇌ 2-Deoxy-D-ribose 1-phosphate + uracil in the cytosol. Deoxyuridine Phosphorylase (EC 2.4.2.1, 2.4.2.2, 2.4.2.3, 2.4.2.4), encoded by W9G_RS04930.
- H2O + Hypoxanthine + NAD+ → H+ + NADH + Xanthine in the cytosol. hypoxanthine dehydrogenase (EC 1.17.1.4), encoded by W9G_RS10515 or W9G_RS10510 or W9G_RS10510.
- phosphate + xanthosine ⇌ alpha-D-Ribose 1-phosphate + Xanthine in the cytosol. Purine-Nucleoside Phosphorylase (Xanthosine) (EC 2.4.2.-, 2.4.2.1), encoded by W9G_RS04930.
- Adenosine + phosphate ⇌ Adenine + alpha-D-Ribose 1-phosphate in the cytosol. Purine-Nucleoside Phosphorylase (Adenosine) (EC 2.4.2.1), encoded by W9G_RS04930.
- H2O + IMP + NAD+ → H+ + NADH + Xanthosine 5-phosphate in the cytosol. IMP Dehydrogenase (EC 1.1.1.205), encoded by 1168588.3.3732_19.peg.
- ATP + L-glutamine + H2O + Xanthosine 5-phosphate → AMP + L-glutamate + GMP + 2 H+ + Diphosphate in the cytosol. GMP Synthase (EC 6.3.5.2), encoded by 1168588.3.206_17.peg.
- ATP + GMP ⇌ ADP + GDP in the cytosol. Guanylate Kinase (GMP:ATP) (EC 2.7.4.8), encoded by W9G_RS08830 or W9G_RS06220.
- dATP + GMP ⇌ dADP + GDP in the cytosol. guanylate kinase (GMPdATP) (EC 2.7.4.8), encoded by W9G_RS06220 or W9G_RS08830.
- AMP + dATP ⇌ ADP + dADP in the cytosol. adenylate kinase (dATP), encoded by 1168588.3.2873_17.peg.
- ATP + dADP ⇌ ADP + dATP in the cytosol. Nucleoside-Diphosphate Kinase (ATP:dADP) (EC 2.7.4.6), encoded by W9G_RS21085.
- ATP + dAMP(2-) ⇌ ADP + dADP in the cytosol. ATP:AMP Phosphotransferase Ec:2.7.4.11, encoded by W9G_RS18560.
- GMP + H2O → Guanosine + phosphate in the cytosol. 5-Nucleotidase (GMP) (EC 3.1.3.5), encoded by W9G_RS14175.
- H2O + Xanthosine 5-phosphate → phosphate + xanthosine in the cytosol. 5-Nucleotidase (XMP) (EC 3.1.3.5), encoded by W9G_RS14175.
- ATP + GDP ⇌ ADP + GTP in the cytosol. Nucleoside-Diphosphate Kinase (ATP:GDP) (EC 2.7.4.6), encoded by W9G_RS21085.
- dAMP(2-) + H2O → 2-deoxyadenosine + phosphate in the cytosol. 5-Nucleotidase (dAMP) (EC 3.1.3.5, 3.1.3.89), encoded by W9G_RS14175.
- 2-deoxyadenosine + H2O + H+ → Deoxyinosine + Ammonium in the cytosol. Deoxyadenosine Deaminase (EC 3.5.4.4), encoded by W9G_RS20250 or W9G_RS17795.
- AMP + H2O → Adenosine + phosphate in the cytosol. 5-Nucleotidase (AMP) (EC 3.1.3.5), encoded by W9G_RS14175.
- dGMP + H2O → Deoxyguanosine + phosphate in the cytosol. 5-Nucleotidase (dGMP) (EC 3.1.3.5, 3.1.3.89), encoded by W9G_RS14175.
- H2O + Guanosine 3,5-bis(diphosphate) → GDP + Diphosphate in the cytosol. guanosine-3,5-bis(diphosphate) 3-diphosphatase (EC 3.1.7.2), encoded by W9G_RS20700 or W9G_RS06210.
- ADP + Reduced thioredoxin → dADP + H2O + Oxidized thioredoxin in the cytosol. Ribonucleoside-Diphosphate Reductase (ADP) (EC 1.17.4.1), encoded by (W9G_RS08970 or W9G_RS20025) or (W9G_RS08965 or W9G_RS20015).
- GDP + Reduced thioredoxin → dGDP + H2O + Oxidized thioredoxin in the cytosol. Ribonucleoside-Diphosphate Reductase (GDP) (EC 1.17.4.1), encoded by (W9G_RS20025 or W9G_RS08970) or (W9G_RS20015 or W9G_RS08965).
- Reduced thioredoxin + UDP → dUDP + H2O + Oxidized thioredoxin in the cytosol. Ribonucleoside-Diphosphate Reductase (UDP) (EC 1.17.4.1), encoded by (W9G_RS08970 or W9G_RS20025) or (W9G_RS20015 or W9G_RS08965).
- ATP + H+ + sulfate → 5-adenylyl sulfate(2-) + Diphosphate in the cytosol. Sulfate Adenylyltransferase (EC 2.7.7.4), encoded by 1168588.3.2895_9.peg or 1168588.3.2896_10.peg.
- 5-adenylyl sulfate(2-) + ATP → ADP + H+ + Phosphoadenosine phosphosulfate in the cytosol. Adenylyl-Sulfate Kinase (EC 2.7.1.25), encoded by 1168588.3.2895_9.peg.
- dUMP + 5,10-Methylenetetrahydrofolate → 7,8-Dihydrofolate + dTMP in the cytosol. Thymidylate Synthase (EC 2.1.1.45), encoded by 1168588.3.3410_20.peg.
- ATP + dTMP → ADP + dTDP in the cytosol. DTMP Kinase (EC 2.7.4.12, 2.7.4.13, 2.7.4.9), encoded by W9G_RS09670 or W9G_RS17960.
- AMP + dTTP ⇌ ADP + dTDP in the cytosol. adenylate kinase (dTTP), encoded by 1168588.3.2873_17.peg.
- ATP + dTDP ⇌ ADP + dTTP in the cytosol. Nucleoside-Diphosphate Kinase (ATP:dTDP) (EC 2.7.4.6), encoded by W9G_RS21085.
- ATP + UMP ⇌ ADP + UDP in the cytosol. UMP Kinase (EC 2.7.4.14, 2.7.4.22, 2.7.4.4), no gene assigned.
- Cytidine + ITP(3-) → CMP + H+ + IDP(3-) in the cytosol. ITPcytidine 5-phosphotransferase (EC 2.7.4.14), encoded by W9G_RS15040.
- ATP + IDP(3-) ⇌ ADP + ITP(3-) in the cytosol. Nucleoside-Diphosphate Kinase (ATP:IDP) (EC 2.7.4.6), encoded by W9G_RS21085.

Genes: 1168588.3.2873_17.peg, W9G_RS18560, W9G_RS09970, W9G_RS14875, W9G_RS0104070, W9G_RS22325, 1168588.3.2895_9.peg, 1168588.3.2608.peg, W9G_RS07150, W9G_RS14925, W9G_RS13140, W9G_RS15040, W9G_RS20250, W9G_RS17795, W9G_RS19820, W9G_RS08830, W9G_RS06220, W9G_RS09670, W9G_RS17960, W9G_RS04930, 1168588.3.206_17.peg, W9G_RS10515, W9G_RS10510, 1168588.3.3732_19.peg, W9G_RS21085, 1168588.3.3370_16.peg, W9G_RS14175, W9G_RS20700, W9G_RS06210, W9G_RS08970, W9G_RS20025, W9G_RS08965, W9G_RS20015, 1168588.3.2896_10.peg, 1168588.3.3410_20.peg

Subsystem: Nucleotide interconversion